Nucleotide Metabolism in an organism or community that the file does not name
Subsystem of NT5045 (franciscozorrilla/melanie_screen_GEMs), a genome-scale metabolic model of an organism or community that the file does not name. It holds 4 reactions and 4 genes.
The model file names no subsystems; reactions are grouped by the subsystem or pathway that their identifiers have in BiGG, VMH, KEGG or MetaCyc, so a group may be only a fragment of its pathway.

1. Adenylate kinase (Inorganic triphosphate), EC 2.7.4.3
   AMP + Inorganic triphosphate <-> ADP + Diphosphate  (cytosol)
   Genes: NZ_NNSR01000013_1_59

2. CMP deaminase, EC 3.5.4.12
   CMP + H+ + H2O -> Ammonium + UMP  (cytosol)
   Genes: NZ_NNSR01000045_1_5

3. CTP synthase  NH3, EC 6.3.4.2
   ATP + Ammonium + UTP -> ADP + CTP + 2 H+ + Phosphate  (cytosol)
   Genes: NZ_NNSR01000041_1_31

4. 5-Methylcytosine aminohydrolase, EC 3.5.4.1
   H+ + H2O + 5-Methylcytosine <-> Ammonium + Thymine  (cytosol)
   Genes: NZ_NNSR01000063_1_68